Pathway: Oxidative phosphorylation - Lactobacillus helveticus H10
KEGG pathway lhl00190
Organism: Lactobacillus helveticus H10 (Prokaryotes > Bacteria > Bacilli > Lactobacillus)
The steps and any description are KEGG's general ones. This genome's genes are matched to them by orthology.
Class: Metabolism > Energy metabolism

Genes:
* LBHH_0836: Cation-transporting ATPase [K01535; EC 7.1.2.1]
* LBHH_1357: F-type H+-transporting ATPase subunit a [K02108]
* LBHH_1355: F-type H+-transporting ATPase subunit b [K02109]
* LBHH_1356: F-type H+-transporting ATPase subunit c [K02110]
* LBHH_1353: Proton-translocating ATPase alpha subunit [K02111; EC 7.1.2.2, 7.2.2.1]
* atpD (LBHH_1351): Proton-translocating ATPase beta subunit [K02112; EC 7.1.2.2, 7.2.2.1]
* LBHH_1354: F-type H+-transporting ATPase subunit delta [K02113]
* atpC (LBHH_1350): F-type H+-transporting ATPase subunit epsilon [K02114]
* LBHH_1352: F-type H+-transporting ATPase subunit gamma [K02115]
* LBHH_0921: Inorganic diphosphatase PpaC [K15986; EC 3.6.1.1]

Modules complete in this genome:
* F-type ATPase, prokaryotes and chloroplasts (M00157)
